Model Exported from COBRA Toolbox (duartetorreserick/Genome-scale_metabolic_reconstruction): suberin monomers biosynthesis
Organism: an organism or community that the file does not name
4 reactions and 25 genes.
The model file names no subsystems; reactions are grouped by the subsystem or pathway that their identifiers have in BiGG, VMH, KEGG or MetaCyc, so a group may be only a fragment of its pathway.

- H2O + palmitoyl-CoA => H+ + CoA + palmitate in the cytosol. Palmitoyl-CoA hydrolase (EC 3.1.2.2), encoded by G_PHVUL.002G035500 [PHVUL.002G035500] or G_PHVUL.008G050200 [PHVUL.008G050200] or G_PHVUL.008G065700 [PHVUL.008G065700] or G_PHVUL.008G073300 [PHVUL.008G073300] or G_PHVUL.008G263600 [PHVUL.008G263600] or G_PHVUL.009G160000 [PHVUL.009G160000] or G_PHVUL.003G058900 [PHVUL.003G058900] or G_PHVUL.010G148100 [PHVUL.010G148100] or G_PHVUL.010G093700 [PHVUL.010G093700] or G_PHVUL.010G098200 [PHVUL.010G098200].
- H2O + oleoyl-CoA => H+ + CoA + oleate in the cytosol. acyl-coa thiolase (c18:1(c9)) (EC 3.1.2.2), encoded by G_PHVUL.008G050200 [PHVUL.008G050200] or G_PHVUL.008G065700 [PHVUL.008G065700] or G_PHVUL.008G073300 [PHVUL.008G073300] or G_PHVUL.008G263600 [PHVUL.008G263600] or G_PHVUL.009G160000 [PHVUL.009G160000] or G_PHVUL.003G058900 [PHVUL.003G058900] or G_PHVUL.010G148100 [PHVUL.010G148100] or G_PHVUL.010G093700 [PHVUL.010G093700] or G_PHVUL.010G098200 [PHVUL.010G098200].
- ATP + CoA + 16-hydroxypalmitate => AMP + diphosphate + 16-hydroxypalmitoyl-CoA in the cytosol. RXN-16389 (EC 6.2.1.3), encoded by G_PHVUL.002G297800 [PHVUL.002G297800] or G_PHVUL.002G164000 [PHVUL.002G164000] or G_PHVUL.006G005500 [PHVUL.006G005500] or G_PHVUL.006G057300 [PHVUL.006G057300] or G_PHVUL.006G005400 [PHVUL.006G005400] or G_PHVUL.007G212500 [PHVUL.007G212500] or G_PHVUL.007G054900 [PHVUL.007G054900] or G_PHVUL.008G163100 [PHVUL.008G163100] or G_PHVUL.008G115400 [PHVUL.008G115400] or G_PHVUL.011G049400 [PHVUL.011G049400] or G_PHVUL.011G020200 [PHVUL.011G020200] or G_PHVUL.009G124800 [PHVUL.009G124800] or G_PHVUL.003G010600 [PHVUL.003G010600] or G_PHVUL.003G036600 [PHVUL.003G036600] or G_PHVUL.010G148300 [PHVUL.010G148300].
- ATP + CoA + alpha,omega-9Z-octadecenedioate => AMP + diphosphate + omega-carboxy-(9Z)-octadec-9-enoyl-CoA in the cytosol. RXN-16418 (EC 6.2.1.3), no gene assigned.